2015_04_14_model (marichards/methanococcus): Purine metabolism
Organism: an organism or community that the file does not name
32 reactions and 25 genes.
The model file names no subsystems; reactions are grouped by the subsystem or pathway that their identifiers have in BiGG, VMH, KEGG or MetaCyc, so a group may be only a fragment of its pathway.

1. Ribonucleotide reductase: ATP (rxn05232_c0), EC 1.17.4.2
   Reduced thioredoxin + ATP -> Oxidized thioredoxin + H2O + dATP  (cytosol)
   Genes: mmp0227

2. ATP:nucleoside-diphosphate phosphatransferase (rxn00839_c0), EC 2.7.4.6
   ATP + dADP <-> ADP + dATP  (cytosol)
   Genes: mmp0283

3. ATP:inosine 5'-phosphotransferase (rxn00835_c0), EC 2.7.1.73
   ATP + Inosine <-> ADP + IMP  (cytosol)
   Genes: mmp0418

4. IMP 1,2-hydrolase (decyclizing) (rxn00832_c0), EC 3.5.4.10
   H2O + IMP <-> FAICAR  (cytosol)
   Genes: mmp1373 or mmp1310

5. IMP:NAD+ oxidoreductase (rxn00834_c0), EC 1.1.1.205
   H2O + NAD + IMP <-> H + NADH + XMP  (cytosol)
   Genes: mmp0133

6. Xanthosine-5'-phosphate:L-glutamine amido-ligase (AMP-forming) (rxn00917_c0), EC 6.3.5.2
   H2O + ATP + L-Glutamine + XMP -> H + PPi + L-Glutamate + AMP + GMP  (cytosol)
   Genes: mmp0894 and mmp1445

7. ATP:inosine 5'-phosphotransferase (rxn00914_c0), EC 2.7.1.73
   ATP + Guanosine <-> ADP + GMP  (cytosol)
   Genes: mmp0418

8. IMP:L-aspartate ligase (GDP-forming) (rxn00838_c0), EC 6.3.4.4
   L-Aspartate + GTP + IMP -> 2 H + Phosphate + Adenylosuccinate + GDP  (cytosol)
   Genes: mmp1432

9. N6-(1,2-Dicarboxyethyl)AMP AMP-lyase (rxn00800_c0), EC 4.3.2.2
   Adenylosuccinate <-> Fumarate + AMP  (cytosol)
   Genes: mmp0971

10. 1-(5'-Phosphoribosyl)-5-amino-4-(N-succinocarboxamide)-imidazole (rxn03136_c0), EC 4.3.2.2
   SAICAR <-> Fumarate + AICAR  (cytosol)
   Genes: mmp0971

11. 10-Formyltetrahydrofolate:5'-phosphoribosyl-5-amino-4- (rxn03137_c0), EC 2.1.2.3
   AICAR + 10-Formyltetrahydrofolate -> FAICAR + Tetrahydrofolate  (cytosol)

12. 10-Formyltetrahydrofolate:5'-phosphoribosylglycinamide (rxn03004_c0), EC 2.1.2.2
   H + N-Formyl-GAR + Tetrahydrofolate -> GAR + 10-Formyltetrahydrofolate  (cytosol)
   Genes: mmp0178 or mmp0179

13. 1-(5-Phosphoribosyl)-5-amino-4-carboxyimidazole:L-aspartate ligase (rxn03147_c0), EC 6.3.2.6
   5'-Phosphoribosyl-4-carboxy-5-aminoimidazole + ATP + L-Aspartate -> 2 H + Phosphate + ADP + SAICAR  (cytosol)
   Genes: mmp0540

14. 5'-Phosphoribosylformylglycinamide:L-glutamine amido-ligase (rxn03084_c0), EC 6.3.5.3
   H2O + ATP + L-Glutamine + N-Formyl-GAR -> H + Phosphate + ADP + 5'-Phosphoribosylformylglycinamidine + L-Glutamate  (cytosol)
   Genes: mmp0178 and (mmp0179 or mmp0882) and mmp0179

15. 2-(Formamido)-N1-(5-phosphoribosyl)acetamidine cyclo-ligase (rxn02937_c0), EC 6.3.3.1
   ATP + 5'-Phosphoribosylformylglycinamidine <-> H + Phosphate + ADP + AIR  (cytosol)
   Genes: mmp1254 or mmp0882

16. ADPribose ribophosphohydrolase (rxn00775_c0), EC 3.6.1.13
   H2O + ADPribose -> ribose-5-phosphate + AMP  (cytosol)
   Genes: mmp0339

17. 5'-Inosinate phosphoribohydrolase (rxn00833_c0), EC 3.2.2.12
   ribose-5-phosphate + HYXN -> H2O + IMP  (cytosol)

18. ATP:nucleoside-diphosphate phosphatransferase (rxn00515_c0), EC 2.7.4.6
   ATP + IDP <-> ADP + ITP  (cytosol)
   Genes: mmp0283

19. Ribonucleotide reductase: GTP (rxn05234_c0), EC 1.17.4.2
   Reduced thioredoxin + GTP -> Oxidized thioredoxin + H2O + dGTP  (cytosol)
   Genes: mmp0227

20. ATP:nucleoside-diphosphate phosphatransferase (rxn01353_c0), EC 2.7.4.6
   ATP + dGDP <-> ADP + dGTP  (cytosol)
   Genes: mmp0283

21. 5-Phosphoribosylamine:pyrophosphate phosphoribosyltransferase (rxn00790_c0), EC 2.4.2.14
   H2O + L-Glutamine + PRPP -> PPi + L-Glutamate + 5-Phosphoribosylamine  (cytosol)
   Genes: mmp1146

22. 5-Phospho-D-ribosylamine:glycine ligase (ADP-forming) (rxn02895_c0), EC 6.3.4.13
   ATP + Glycine + 5-Phosphoribosylamine -> H + Phosphate + ADP + GAR  (cytosol)
   Genes: mmp0392

23. 1-(5-Phospho-D-ribosyl)-5-amino-4-imidazolecarboxylate carboxy-lyase (rxn02938_c0), EC 4.1.1.21
   H + 5'-Phosphoribosyl-4-carboxy-5-aminoimidazole -> CO2 + AIR  (cytosol)
   Genes: mmp0282

24. AMP:pyrophosphate phosphoribosyltransferase (rxn00139_c0), EC 2.4.2.7, 2.4.2.8
   Adenine + PRPP -> PPi + AMP  (cytosol)
   Genes: mmp0660 or mmp0145

25. ATP pyrophosphate-lyase (cyclizing) (rxn00065_c0), EC 4.6.1.1
   ATP -> PPi + cAMP  (cytosol)
   Genes: mmp1064 or mmp1120

26. ATP:nucleoside-diphosphate phosphatransferase (rxn00237_c0), EC 2.7.4.6
   ATP + GDP <-> ADP + GTP  (cytosol)
   Genes: mmp0283

27. ATP phosphohydrolase (protein-secreting) (rxn00062_c0), EC 3.6.1.3, 3.6.1.5, 3.6.1.8, 3.6.1.15, 3.6.3.1, 3.6.3.2, 3.6.3.3, 3.6.3.4, 3.6.3.5, 3.6.3.6, 3.6.3.7, 3.6.3.8, 3.6.3.9, 3.6.3.10, 3.6.3.11, 3.6.3.12, 3.6.3.14, 3.6.3.15, 3.6.3.16, 3.6.3.17, 3.6.3.18, 3.6.3.19, 3.6.3.20, 3.6.3.21, 3.6.3.22, 3.6.3.23, 3.6.3.24, 3.6.3.25, 3.6.3.26, 3.6.3.27, 3.6.3.28, 3.6.3.29, 3.6.3.30, 3.6.3.31, 3.6.3.32, 3.6.3.33, 3.6.3.34, 3.6.3.35, 3.6.3.36, 3.6.3.37, 3.6.3.38, 3.6.3.39, 3.6.3.40, 3.6.3.41, 3.6.3.42, 3.6.3.43, 3.6.3.44, 3.6.3.46, 3.6.3.47, 3.6.3.48, 3.6.3.49, 3.6.3.50, 3.6.3.51, 3.6.3.52, 3.6.3.53, 3.6.4.1, 3.6.4.2, 3.6.4.3, 3.6.4.4, 3.6.4.5, 3.6.4.6, 3.6.4.7, 3.6.4.8, 3.6.4.9, 3.6.4.10, 3.6.4.11, 3.6.1.-
   H2O + ATP -> H + Phosphate + ADP  (cytosol)

28. rxn04457 (rxn04457_c0)
   H + 5-Hydroxy-2-oxo-4-ureido-2_5-dihydro-1H-imidazole-5-carboxylate -> CO2 + R-Allantoin  (cytosol)

29. rxn04456 (rxn04456_c0), EC 4.1.1.-
   H + 5-Hydroxy-2-oxo-4-ureido-2_5-dihydro-1H-imidazole-5-carboxylate -> CO2 + Allantoin  (cytosol)

30. ATP:sulfate adenylyltransferase (rxn00379_c0), EC 2.7.7.4
   H + ATP + Sulfate -> PPi + APS  (cytosol)
   Genes: mmp0941

31. ATP:adenosine 5'-phosphotransferase (rxn00134_c0), EC 2.7.1.20, 2.7.1.74
   ATP + Adenosine -> ADP + AMP  (cytosol)
   Genes: mmp0418

32. ATP:AMP phosphotransferase (rxn00097_c0), EC 2.7.4.3
   ATP + AMP -> 2 ADP  (cytosol)
   Genes: mmp1031

Genes: mmp1254, mmp0882, mmp0227, mmp0418, mmp0283, mmp1373, mmp1310, mmp0971, mmp0540, mmp0178, mmp0179, mmp0339, mmp1146, mmp0133, mmp0282, mmp0660, mmp0145, mmp1432, mmp1064, mmp1120, mmp0392, mmp0894, mmp1445, mmp0941, mmp1031